Fatty acid elongation in Streptococcus pyogenes MGAS10394
Subsystem of 286636.3 (emmamglass/PATHGENN), a genome-scale metabolic model of Streptococcus pyogenes MGAS10394. It holds 9 reactions and 5 genes.
The model file names no subsystems; reactions are grouped by the subsystem or pathway that their identifiers have in BiGG, VMH, KEGG or MetaCyc, so a group may be only a fragment of its pathway.
The model names genes by KEGG entries, such as cyb:CYB_0112. These are probably homologs, not this organism's own genes.

reaction | equation | compartment | EC | gene rule | PMID
Palmitoyl-Coa Deacylase | Palmitoyl-CoA + H2O -> Palmitate + CoA + H+ | cytosol | 3.1.2.2, 3.1.2.22 | cyb:CYB_0112 | -
Acetyl-Coa C-Acyltransferase, Putative / 3-Ketoacyl-Coa Thiolase, Putative | Acetyl-CoA + Butyryl-CoA <-> 3-Oxohexanoyl-CoA + CoA | cytosol | 2.3.1.16, 2.3.1.9 | spm:spyM18_0136 or spf:SpyM51432 or spa:M6_Spy1390 | -
Enoyl-Coa Hydratase (C8:0) | (S)-Hydroxyoctanoyl-CoA <-> (2E)-Octenoyl-CoA + H2O | cytosol | 4.2.1.17, 4.2.1.74 | dex:HWD60_13890 | -
Enoyl-Coa Hydratase (C6:0) | (S)-Hydroxyhexanoyl-CoA <-> (2E)-Hexenoyl-CoA + H2O | cytosol | 4.2.1.-, 4.2.1.17, 4.2.1.74 | dex:HWD60_13890 | -
Enoyl-Coa Hydratase (C14:0) | (S)-3-Hydroxytetradecanoyl-CoA <-> (2E)-Tetradecenoyl-CoA + H2O | cytosol | 4.2.1.17, 4.2.1.74 | dex:HWD60_13890 | -
Enoyl-Coa Hydratase (C12:0) | (S)-3-Hydroxydodecanoyl-CoA <-> (2E)-Dodecenoyl-CoA + H2O | cytosol | 4.2.1.17, 4.2.1.74 | dex:HWD60_13890 | -
Enoyl-Coa Hydratase (C10:0) | (S)-Hydroxydecanoyl-CoA <-> (2E)-Decenoyl-CoA + H2O | cytosol | 4.2.1.17, 4.2.1.74 | dex:HWD60_13890 | -
(3S)-3-Hydroxyacyl-CoA hydro-lyase | (S)-3-Hydroxyacyl-CoA <-> trans-2-Enoyl-CoA + H2O | cytosol | 4.2.1.-, 4.2.1.134, 4.2.1.17 | dex:HWD60_13890 | -
Enoyl-Coa Hydratase (C16:0) | (S)-3-Hydroxyhexadecanoyl-CoA <-> (2E)-Hexadecenoyl-CoA + H2O | cytosol | 4.2.1.17, 4.2.1.74 | dex:HWD60_13890 | -